1262895.0 (lanl/friendlyNets): Transport
Organism: Eubacterium sp. CAG:86
79 reactions and 61 genes.
The model file names no subsystems; reactions are grouped by the subsystem or pathway that their identifiers have in BiGG, VMH, KEGG or MetaCyc, so a group may be only a fragment of its pathway.

reaction | equation | compartment | EC | gene rule | PMID
rxn10344_c0: Lead (Pb+2) ABC transporter | Pb [cytosol] + H2O [cytosol] + ATP [cytosol] => Pb [extracellular space] + ADP [cytosol] + Phosphate [cytosol] + H+ [cytosol] | several | - | CCX83283.1 or CCX81349.1 or CCX84733.1 or CCX81348.1 | -
rxn05647_c0: salicin transport via PEP:Pyr PTS | Salicin [extracellular space] + Phosphoenolpyruvate [cytosol] <=> Salicin-6P [cytosol] + Pyruvate [cytosol] | several | - | (CCX83669.1 or CCX84864.1) and (CCX82759.1 or CCX84031.1) | -
rxn05569_c0: D-glucosamine transport via PEP:Pyr PTS | GLUM [extracellular space] + Phosphoenolpyruvate [cytosol] <=> D-Glucosamine phosphate [cytosol] + Pyruvate [cytosol] | several | - | (CCX83669.1 or CCX84864.1) and (CCX82759.1 or CCX84031.1) | -
rxn05560_c0: D-fructose transport via PEP:Pyr PTS | D-Fructose [extracellular space] + Phosphoenolpyruvate [cytosol] <=> D-fructose-1-phosphate [cytosol] + Pyruvate [cytosol] | several | - | CCX84866.1 or CCX84866.1 or CCX84866.1 or ((CCX83669.1 or CCX84864.1) and (CCX82759.1 or CCX84031.1)) | -
rxn05617_c0: mannitol transport via PEP:Pyr PTS | D-Mannitol [extracellular space] + Phosphoenolpyruvate [cytosol] <=> D-mannitol-1-phosphate [cytosol] + Pyruvate [cytosol] | several | - | (CCX83669.1 or CCX84864.1) and (CCX82759.1 or CCX84031.1) | -
rxn05607_c0: maltose transport via PEP:Pyr PTS | Maltose [extracellular space] + Phosphoenolpyruvate [cytosol] <=> maltose-6-phosphate [cytosol] + Pyruvate [cytosol] | several | - | (CCX83669.1 or CCX84864.1) and (CCX82759.1 or CCX84031.1) | -
rxn05655_c0: sucrose transport via PEP:Pyr PTS | Sucrose [extracellular space] + Phosphoenolpyruvate [cytosol] <=> 6-Phosphosucrose [cytosol] + Pyruvate [cytosol] | several | - | (CCX83669.1 or CCX84864.1) and (CCX82759.1 or CCX84031.1) | -
rxn05567_c0: Galactitol transport via PEP:Pyr PTS | Dulcose [extracellular space] + Phosphoenolpyruvate [cytosol] <=> Galactitol 1-phosphate [cytosol] + Pyruvate [cytosol] | several | - | (CCX83669.1 or CCX84864.1) and (CCX82759.1 or CCX84031.1) | -
rxn05485_c0: N-Acetyl-D-glucosamine transport via PEP:Pyr PTS | N-Acetyl-D-glucosamine [extracellular space] + Phosphoenolpyruvate [cytosol] <=> N-Acetyl-D-glucosamine 6-phosphate [cytosol] + Pyruvate [cytosol] | several | - | (CCX83669.1 or CCX84864.1) and (CCX82759.1 or CCX84031.1) | -
rxn05501_c0: arbutin transport via PEP:Pyr PTS | Ursin [extracellular space] + Phosphoenolpyruvate [cytosol] <=> Arbutin-6P [cytosol] + Pyruvate [cytosol] | several | - | (CCX83669.1 or CCX84864.1) and (CCX82759.1 or CCX84031.1) | -
rxn09242_c0: D-sorbitol transport via PEP:Pyr PTS (periplasm) | Sorbitol [extracellular space] + Phosphoenolpyruvate [cytosol] <=> Sorbitol 6-phosphate [cytosol] + Pyruvate [cytosol] | several | - | (CCX83669.1 or CCX84864.1) and (CCX82759.1 or CCX84031.1) | -
rxn05610_c0: D-mannose transport via PEP:Pyr PTS | D-Mannose [extracellular space] + Phosphoenolpyruvate [cytosol] <=> D-mannose-6-phosphate [cytosol] + Pyruvate [cytosol] | several | - | (CCX83669.1 or CCX84864.1) and (CCX82759.1 or CCX84031.1) | -
rxn05226_c0: D-glucose transport via PEP:Pyr PTS | D-Glucose [extracellular space] + Phosphoenolpyruvate [cytosol] <=> D-glucose-6-phosphate [cytosol] + Pyruvate [cytosol] | several | - | CCX84865.1 or ((CCX83669.1 or CCX84864.1) and (CCX82759.1 or CCX84031.1)) | -
rxn02005_c0: trehalose transport via PEP:Pyr PTS | TRHL [extracellular space] + Phosphoenolpyruvate [cytosol] <=> Trehalose 6-phosphate [cytosol] + Pyruvate [cytosol] | several | - | (CCX83669.1 or CCX84864.1) and (CCX82759.1 or CCX84031.1) | -
rxn05221_c0: Na+/Proline-L symporter | L-Proline [extracellular space] + Na+ [extracellular space] <=> L-Proline [cytosol] + Na+ [cytosol] | several | - | CCX82338.1 or CCX84726.1 | -
rxn05516_c0: Cadmium-translocating P-type ATPase | Cd2+ [cytosol] + H2O [cytosol] + ATP [cytosol] => Cd2+ [extracellular space] + ADP [cytosol] + Phosphate [cytosol] + H+ [cytosol] | several | 3.6.3.3, 3.6.3.46, 3.A.3.-.- | CCX83283.1 or CCX81349.1 or CCX84733.1 or CCX81348.1 | -
rxn08192_c0: Cob(1)alamin transport via ABC system (periplasm) | Cbl [extracellular space] + H2O [cytosol] + ATP [cytosol] => Cbl [cytosol] + ADP [cytosol] + Phosphate [cytosol] + H+ [cytosol] | several | 3.6.3.33 | CCX84622.1 or CCX81670.1 or CCX81668.1 or CCX81669.1 | -
rxn05319_c0: H2Ot5 | H2O [cytosol] => H2O [extracellular space] | several | - | CCX84296.1 | -
rxn05298_c0: Na+/glutamate symport | L-Glutamate [extracellular space] + Na+ [extracellular space] <=> L-Glutamate [cytosol] + Na+ [cytosol] | several | - | CCX81208.1 | -
rxn05514_c0: calcium transport in/out via proton antiporter | Ca2+ [cytosol] + H+ [extracellular space] <=> Ca2+ [extracellular space] + H+ [cytosol] | several | 2.A.19.-.- | CCX84438.1 | -
rxn05526_c0: chromate transport out via proton antiport | chromate [cytosol] + H+ [extracellular space] <=> chromate [extracellular space] + H+ [cytosol] | several | 2.A.51.-.- | CCX85072.1 or CCX85071.1 | -
rxn05466_c0: Ammonia transport via diffusion | NH3 [extracellular space] <=> NH3 [cytosol] | several | - | CCX85051.1 | -
rxn08153_c0: arginine/ornithine antiporter (periplasm) | L-Arginine [extracellular space] + Ornithine [cytosol] <=> Ornithine [extracellular space] + L-Arginine [cytosol] | several | - | CCX82210.1 | -
rxn05595_c0: potassium irreversible transport via proton symporter | K+ [extracellular space] + H+ [extracellular space] <=> K+ [cytosol] + H+ [cytosol] | several | 2.A.37.-.- | CCX83893.1 or CCX83895.1 | -
rxn05145_c0: phosphate-transporting ATPase | Phosphate [extracellular space] + H2O [cytosol] + ATP [cytosol] => ADP [cytosol] + 2 Phosphate [cytosol] + H+ [cytosol] | several | 3.6.3.27, 3.A.1.7.-, 7.3.2.1 | CCX81933.1 or CCX83280.1 or CCX82534.1 or CCX81358.1 or CCX81937.1 or CCX81939.1 or CCX81941.1 | -
rxn05612_c0: melibiose transport in via symport | Melibiose [extracellular space] + H+ [extracellular space] <=> Melibiose [cytosol] + H+ [cytosol] | several | - | CCX81173.1 | -
rxn05175_c0: spermidine transport via ABC system | Spermidine [extracellular space] + H2O [cytosol] + ATP [cytosol] => Spermidine [cytosol] + ADP [cytosol] + Phosphate [cytosol] + H+ [cytosol] | several | 3.6.3.31 | CCX84611.1 or CCX84608.1 or CCX84610.1 or CCX84609.1 | -
rxn12848_c0: Gly-Cys ABC transporters | Gly-Cys [extracellular space] + H2O [cytosol] + ATP [cytosol] => ADP [cytosol] + Phosphate [cytosol] + H+ [cytosol] + Gly-Cys [cytosol] | several | 3.A.1.5.- | CCX83761.1 or CCX83760.1 | -
rxn05163_c0: putrescine transport via ABC system | Putrescine [extracellular space] + H2O [cytosol] + ATP [cytosol] => ADP [cytosol] + Phosphate [cytosol] + H+ [cytosol] + Putrescine [cytosol] | several | 3.6.3.31 | CCX84609.1 or CCX84611.1 or CCX84608.1 or CCX84610.1 | -
rxn05202_c0: Xanthine ion-coupled transport | XAN [extracellular space] + H+ [extracellular space] <=> XAN [cytosol] + H+ [cytosol] | several | 2.A.40.-.- | CCX84626.1 | -
rxn05645_c0: riboflavin transport in via proton symport | Riboflavin [extracellular space] + H+ [extracellular space] <=> H+ [cytosol] + Riboflavin [cytosol] | several | - | CCX84022.1 | -
rxn05515_c0: ATP phosphohydrolase (vitamin B12-importing) | Vitamin B12r [extracellular space] + H2O [cytosol] + ATP [cytosol] => Vitamin B12r [cytosol] + ADP [cytosol] + Phosphate [cytosol] + H+ [cytosol] | several | 3.6.3.33 | CCX84622.1 | -
rxn08475_c0: iron (II) transport via diffusion (extracellular to periplasm) | Fe2+ [cytosol] <=> Fe2+ [extracellular space] | several | - | CCX82814.1 or CCX81317.1 | -
rxn05170_c0: Maltose-ABC transport | H2O [cytosol] + ATP [cytosol] + Maltose [extracellular space] => ADP [cytosol] + Phosphate [cytosol] + H+ [cytosol] + Maltose [cytosol] | several | 3.6.3.18, 3.6.3.19, 3.A.1.1.- | CCX82785.1 or CCX82786.1 | -
rxn05559_c0: formate transport in via proton symport | Formate [extracellular space] + H+ [extracellular space] <=> Formate [cytosol] + H+ [cytosol] | several | - | CCX81428.1 | -
rxn05153_c0: sulfate-transporting ATPase | Sulfate [extracellular space] + H2O [cytosol] + ATP [cytosol] => ADP [cytosol] + Phosphate [cytosol] + Sulfate [cytosol] + H+ [cytosol] | several | 3.6.3.25 | CCX83341.1 and CCX83340.1 and CCX83339.1 and CCX83342.1 | -
rxn05651_c0: sulfate transport in via proton symport | Sulfate [extracellular space] + H+ [extracellular space] <=> Sulfate [cytosol] + H+ [cytosol] | several | 2.A.53.-.- | CCX81122.1 or CCX84675.1 | -
rxn05195_c0: ATP phosphohydrolase (ferric-ion-transporting) | fe3 [extracellular space] + H2O [cytosol] + ATP [cytosol] => fe3 [cytosol] + ADP [cytosol] + Phosphate [cytosol] + H+ [cytosol] | several | 3.6.3.30, 7.2.2.e | CCX84623.1 | -
rxn05209_c0: Proton sodium antiport | H+ [cytosol] + Na+ [extracellular space] <=> H+ [extracellular space] + Na+ [cytosol] | several | - | CCX84809.1 or CCX84809.1 or CCX83199.1 or CCX84438.1 | -
rxn08241_c0: cobalt (Co+2) transport via diffusion (extracellular to periplasm) | Co2+ [cytosol] <=> Co2+ [extracellular space] | several | - | CCX82816.1 | -
rxn08715_c0: Mercury (Hg+2) ABC transporter (periplasm) | Hg2+ [cytosol] + H2O [cytosol] + ATP [cytosol] => Hg2+ [extracellular space] + ADP [cytosol] + Phosphate [cytosol] + H+ [cytosol] | several | - | CCX83283.1 or CCX81349.1 or CCX84733.1 or CCX81348.1 | -
rxn05313_c0: phosphate transport in/out via three Na+ symporter | Phosphate [extracellular space] + 3 Na+ [extracellular space] <=> Phosphate [cytosol] + 3 Na+ [cytosol] | several | 2.A.58.-.- | CCX83848.1 or CCX82885.1 | -
rxn05176_c0: thiosulfate transport via ABC system | H2S2O3 [extracellular space] + H2O [cytosol] + ATP [cytosol] => ADP [cytosol] + Phosphate [cytosol] + H+ [cytosol] + H2S2O3 [cytosol] | several | 3.6.3.25, 7.3.2.d | CCX83339.1 or CCX83342.1 | -
rxn05223_c0: Biotin ABC transporter | BIOT [extracellular space] + H2O [cytosol] + ATP [cytosol] => ADP [cytosol] + Phosphate [cytosol] + H+ [cytosol] + BIOT [cytosol] | several | - | CCX84769.1 | -
rxn05187_c0: Vitamin ABC transport | Vitamin B12 [extracellular space] + H2O [cytosol] + ATP [cytosol] => Vitamin B12 [cytosol] + ADP [cytosol] + Phosphate [cytosol] + H+ [cytosol] | several | - | CCX81670.1 or CCX84622.1 or CCX81668.1 or CCX81669.1 | -
rxn05197_c0: Uracil permease | Uracil [extracellular space] + H+ [extracellular space] <=> H+ [cytosol] + Uracil [cytosol] | several | 2.A.40.-.- | CCX84626.1 or CCX84648.1 | -
rxn05206_c0: Potassium uptake | K+ [extracellular space] <=> K+ [cytosol] | several | 1.A.1.-.- | CCX85030.1 | -
rxn08070_c0: Adenosylcobalamin transport via ABC system (periplasm) | Calomide [extracellular space] + H2O [cytosol] + ATP [cytosol] => ADP [cytosol] + Phosphate [cytosol] + H+ [cytosol] + Calomide [cytosol] | several | 3.6.3.33 | CCX84622.1 or CCX81668.1 or CCX81669.1 or CCX81670.1 | -
rxn05468_c0: O2 transport via diffusion | O2 [extracellular space] <=> O2 [cytosol] | several | - | - | -
rxn05467_c0: CO2 transporter via diffusion | CO2 [extracellular space] <=> CO2 [cytosol] | several | - | - | -
rxn09689_c0: Transport of 7,8-diaminononanoate, extracellular | 7-8-Diaminononanoate [cytosol] + H+ [cytosol] => H+ [extracellular space] + 7-8-Diaminononanoate [extracellular space] | several | - | - | -
rxn09696_c0: S-adenosylmethionine permease SAM3 | S-Adenosyl-L-methionine [extracellular space] + H+ [extracellular space] => S-Adenosyl-L-methionine [cytosol] + H+ [cytosol] | several | - | - | -
rxn13781_c0: Dephospho-CoA transporter | 2 H+ [extracellular space] + Dephospho-CoA [extracellular space] => 2 H+ [cytosol] + Dephospho-CoA [cytosol] | several | - | - | -
rxn05244_c0: Branched chain amino acid:H+ symporter (Isoleucine) | H+ [extracellular space] + L-Isoleucine [extracellular space] => H+ [cytosol] + L-Isoleucine [cytosol] | several | - | - | -
rxn10124_c0: NADH dehydrogenase (demethylmenaquinone-8 & 2.8 protons) | NAD [cytosol] + 2.8 H+ [extracellular space] + 2-Demethylmenaquinol 8 [cytosol] => NADH [cytosol] + 3.8 H+ [cytosol] + 2-Demethylmenaquinone 8 [cytosol] | several | 1.6.5.3 | - | -
rxn09686_c0: dTTP reversible uniport | TTP [extracellular space] => TTP [cytosol] | several | - | - | -
rxn05148_c0: Heme transport via ABC system | H2O [cytosol] + ATP [cytosol] + Heme [extracellular space] => ADP [cytosol] + Phosphate [cytosol] + Heme [cytosol] + H+ [cytosol] | several | - | - | -
rxn09657_c0: Thiamine transporter | H+ [extracellular space] + Thiamin [extracellular space] => H+ [cytosol] + Thiamin [cytosol] | several | - | - | -
rxn08854_c0: L-lysine transport in via proton symport (periplasm) | L-Lysine [extracellular space] + H+ [extracellular space] => L-Lysine [cytosol] + H+ [cytosol] | several | - | - | -
rxn05315_c0: ZN2t4 | Zn2+ [extracellular space] + H+ [cytosol] + K+ [cytosol] => Zn2+ [cytosol] + H+ [extracellular space] + K+ [extracellular space] | several | - | - | -
rxn05663_c0: L-tryptophan transport in via proton symport | L-Tryptophan [extracellular space] + H+ [extracellular space] => L-Tryptophan [cytosol] + H+ [cytosol] | several | 2.A.3.1.- | - | -
rxn13360_c0: NADP transporter | NADP [extracellular space] => NADP [cytosol] | several | - | - | -
rxn05618_c0: manganese transport in via proton symport | Mn2+ [extracellular space] + H+ [extracellular space] => Mn2+ [cytosol] + H+ [cytosol] | several | 2.A.55.-.- | - | -
rxn09701_c0: Transport of 8-amino-7-oxononanoate, extracellular | H+ [extracellular space] + 8-Amino-7-oxononanoate [extracellular space] => H+ [cytosol] + 8-Amino-7-oxononanoate [cytosol] | several | - | - | -
rxn08304_c0: M-diaminopimelic acid ABC transport (periplasm) | H2O [cytosol] + ATP [cytosol] + meso-2,6-Diaminopimelate [extracellular space] => ADP [cytosol] + Phosphate [cytosol] + H+ [cytosol] + meso-2,6-Diaminopimelate [cytosol] | several | 7.4.2.- | - | -
rxn05255_c0: folate transport via proton simport | H+ [extracellular space] + Folate [extracellular space] => H+ [cytosol] + Folate [cytosol] | several | - | - | -
rxn07917_c0: 1,2 diacylglycerol transport via flipping (periplasm to cytoplasm, n-C18:0) | 1,2-Diacyl-sn-glycerol dioctadecanoyl [extracellular space] => 1,2-Diacyl-sn-glycerol dioctadecanoyl [cytosol] | several | - | - | -
rxn08676_c0: Reduced glutathione via ABC system (periplasm) | H2O [cytosol] + ATP [cytosol] + GSH [extracellular space] => ADP [cytosol] + Phosphate [cytosol] + GSH [cytosol] + H+ [cytosol] | several | 7.4.2.i | - | -
rxn30453_c0: 2-Aminoethylphosphonate transport via ABC system | H2O [cytosol] + ATP [cytosol] + Ciliatine [extracellular space] => Ciliatine [cytosol] + ADP [cytosol] + Phosphate [cytosol] + H+ [cytosol] | several | - | - | -
rxn08098_c0: D-alanyl-D-alanine (DalaDala) transport via ABC system (periplasm) | H2O [cytosol] + ATP [cytosol] + Ala-Ala [extracellular space] => ADP [cytosol] + Phosphate [cytosol] + H+ [cytosol] + Ala-Ala [cytosol] | several | 3.6.3.23 | - | -
rxn08233_c0: Chloride/proton antiport | H+ [cytosol] + 2 Cl- [extracellular space] => H+ [extracellular space] + 2 Cl- [cytosol] | several | - | - | -
rxn29260_c0: TRANS-RXNBWI-115525 | H+ [cytosol] + fe3 [extracellular space] => H+ [extracellular space] + fe3 [cytosol] | several | - | - | -
rxn10481_c0: Copper transport via ABC system | Cu2+ [extracellular space] + H2O [cytosol] + ATP [cytosol] => Cu2+ [cytosol] + ADP [cytosol] + Phosphate [cytosol] + H+ [cytosol] | several | - | CCX83283.1 or CCX81349.1 or CCX84733.1 or CCX81348.1 | -
rxn05528_c0: Copper-transporting ATPase | H2O [cytosol] + ATP [cytosol] + Cu2+ [cytosol] => ADP [cytosol] + Phosphate [cytosol] + Cu2+ [extracellular space] + H+ [cytosol] | several | 3.6.3.-, 3.6.3.4, 3.A.3.-.- | CCX83283.1 or CCX81349.1 or CCX84733.1 or CCX81348.1 | -
rxn05616_c0: magnesium transport in/out via permease (no H+) | Mg [cytosol] <=> Mg [extracellular space] | several | 1.A.35.-.- | CCX82816.1 | -
rxn08924_c0: Mg2+-importing ATPase | H2O [cytosol] + ATP [cytosol] + Mg [extracellular space] => ADP [cytosol] + Phosphate [cytosol] + H+ [cytosol] + Mg [cytosol] | several | 3.6.3.2, 7.2.2.m | - | -
rxn08921_c0: magnesium (Mg+2) transport in/out via proton antiport (periplasm) | 2 H+ [cytosol] + Mg [extracellular space] => 2 H+ [extracellular space] + Mg [cytosol] | several | - | - | -
rxn14424_c0: cytochrome-aa oxidase (2 protons translocated) | cytochrome-aa-red [cytosol] + 0.5 O2 [cytosol] + 4 H+ [cytosol] => cytochrome-aa-ox [cytosol] + H2O [cytosol] + 2 H+ [extracellular space] | several | - | - | -
rxn14423_c0: cytochrome-aa reductase (menaquinol: 2 protons) | Menaquinol 8 [cytosol] + cytochrome-aa-ox [cytosol] => 2 H+ [extracellular space] + Menaquinone 8 [cytosol] + cytochrome-aa-red [cytosol] | several | - | - | -

Genes: CCX83283.1, CCX81349.1, CCX84733.1, CCX81348.1, CCX83669.1, CCX84864.1, CCX82759.1, CCX84031.1, CCX82338.1, CCX84726.1, CCX84622.1, CCX81670.1, CCX81668.1, CCX81669.1, CCX84866.1, CCX84296.1, CCX81208.1, CCX84438.1, CCX85072.1, CCX85071.1, CCX85051.1, CCX82210.1, CCX83893.1, CCX83895.1, CCX81933.1, CCX83280.1, CCX82534.1, CCX81358.1, CCX81937.1, CCX81939.1, CCX81941.1, CCX81173.1, CCX84611.1, CCX84608.1, CCX84610.1, CCX84609.1, CCX83761.1, CCX83760.1, CCX84626.1, CCX84022.1, CCX82814.1, CCX81317.1, CCX82785.1, CCX82786.1, CCX81428.1, CCX83341.1, CCX83340.1, CCX83339.1, CCX83342.1, CCX84623.1, CCX84809.1, CCX83199.1, CCX82816.1, CCX84865.1, CCX83848.1, CCX82885.1, CCX81122.1, CCX84675.1, CCX84769.1, CCX84648.1, CCX85030.1